Pentose phosphate pathway in Peptoniphilus lacrimalis DSM 7455
Subsystem of EMBL GEMs Peptoniphilus lacrimalis DSM 7455, a genome-scale metabolic model of Peptoniphilus lacrimalis DSM 7455. It holds 7 reactions and 6 genes.
The model file names no subsystems; reactions are grouped by the subsystem or pathway that their identifiers have in BiGG, VMH, KEGG or MetaCyc, so a group may be only a fragment of its pathway.

- Alpha-D-Ribose 5-phosphate <-> D-Ribulose 5-phosphate in the cytosol. Ribose-5-phosphate isomerase (EC 5.3.1.6), encoded by WP_009345328.1.
- D-Ribulose 5-phosphate <-> D-Xylulose 5-phosphate in the cytosol. Ribulose 5-phosphate 3-epimerase (EC 5.1.3.1), encoded by WP_019034548.1.
- Alpha-D-Ribose 5-phosphate + D-Xylulose 5-phosphate <-> Glyceraldehyde 3-phosphate + Sedoheptulose 7-phosphate in the cytosol. Transketolase (EC 2.2.1.1), encoded by WP_019035339.1.
- Glyceraldehyde 3-phosphate + Sedoheptulose 7-phosphate <-> D-Erythrose 4-phosphate + D-Fructose 6-phosphate in the cytosol. Transaldolase (EC 2.2.1.2), encoded by WP_019034527.1.
- Sedoheptulose 1,7-bisphosphate <-> Dihydroxyacetone phosphate + D-Erythrose 4-phosphate in the cytosol. Sedoheptulose 1,7-bisphosphate D-glyceraldehyde-3-phosphate-lyase (EC 4.1.2.13), encoded by WP_019034189.1.
- D-Erythrose 4-phosphate + D-Xylulose 5-phosphate <-> D-Fructose 6-phosphate + Glyceraldehyde 3-phosphate in the cytosol. Transketolase (EC 2.2.1.1), encoded by WP_019035339.1.
- ATP + Sedoheptulose 7-phosphate -> ADP + H+ + Sedoheptulose 1,7-bisphosphate in the cytosol. Phosphofructokinase (s7p) (EC 2.7.1.11), encoded by WP_019034991.1.

Genes: WP_019034189.1, WP_019034991.1, WP_019034548.1, WP_009345328.1, WP_019034527.1, WP_019035339.1